AGORA2 Lactobacillus crispatus FB049 03: Sulfur metabolism
Organism: Lactobacillus crispatus FB049 03
4 reactions and 8 genes.
Reactions are grouped by the subsystem they have in other AGORA2 strains.

1. 2-mercaptoethanesulfonate,acetoacetate:NADP+ oxidoreductase
   Acetoacetate + Coenzyme M + NADP+ ⇌ CO2 + NADPH + 2-(2-Oxopropylthio)ethanesulfonate  (cytoplasm)
   Genes: trxB

2. S-Methyl-3-phospho-1-thio-D-glycerate phosphohydrolase
   H2O + S-Methyl-3-phospho-1-thio-D-glycerate ⇌ H+ + S-Methyl-1-thio-D-glycerate + phosphate  (cytoplasm)
   Genes: HMPREF9250_RS03055

3. Thioredoxin reductase (EC 1.8.1.9)
   H+ + NADPH + Oxidized thioredoxin ⇌ NADP+ + Reduced thioredoxin  (cytoplasm)
   Genes: HMPREF9250_RS01345 or HMPREF9250_RS02495

4. Thiosulfate thiol sulfurtransferase
   2 Reduced glutathione + thiosulfate(2-) ⇌ Oxidized glutathione + Hydrogen sulfide + Sulfite  (cytoplasm)
   Genes: WP_021354924.1 or E6A57_RS04325 or WP_005719097.1 or HMPREF9250_RS00595

Genes: trxB, HMPREF9250_RS03055, HMPREF9250_RS01345, HMPREF9250_RS02495, WP_021354924.1, E6A57_RS04325, WP_005719097.1, HMPREF9250_RS00595